Pathway: Nitrotoluene degradation - Bacillus cereus ATCC 14579
KEGG pathway bce00633
Organism: Bacillus cereus ATCC 14579 (Prokaryotes > Bacteria > Bacilli > Bacillus)
Derived from the reference map by orthology, which does not show that the pathway is active here.
Class: Metabolism > Xenobiotics biodegradation and metabolism

[Reactions]
  Trinitrotoluene => 4-Hydroxylamino-2,6-dinitrotoluene. Trinitrotoluene + 2 NADPH + 2 H+ <=> 4-Hydroxylamino-2,6-dinitrotoluene + 2 NADP+ + H2O (R08014, EC 1.-.-.-). Catalysed by N-ethylmaleimide reductase: BC3647.
  Trinitrotoluene => 4-Hydroxylamino-2,6-dinitrotoluene. Trinitrotoluene + 2 NADH + 2 H+ <=> 4-Hydroxylamino-2,6-dinitrotoluene + 2 NAD+ + H2O (R08017, EC 1.-.-.-). Catalysed by N-ethylmaleimide reductase: BC3647.
  Trinitrotoluene => 2-Hydroxylamino-4,6-dinitrotoluene. Trinitrotoluene + 2 NADH + 2 H+ <=> 2-Hydroxylamino-4,6-dinitrotoluene + 2 NAD+ + H2O (R08042, EC 1.-.-.-). Catalysed by N-ethylmaleimide reductase: BC3647.
